# Nucleotide metabolism - Thalassomonas actiniarum
KEGG pathway tact01232
Organism: Thalassomonas actiniarum (Prokaryotes > Bacteria > other Gammaproteobacteria > Thalassomonas)
Genes are placed on KEGG's reference pathway by orthology. The organism may not use every step.
Class: Pathway map

[Deoxyribonucleotide biosynthesis, ADP/GDP/CDP/UDP => dATP/dGTP/dCTP/dUTP (module M00053, complete in this genome)]
1) ADP => dADP. dADP + Thioredoxin disulfide + H2O <=> Thioredoxin + ADP (R02017, EC 1.17.4.1). Catalysed by ribonucleoside-diphosphate reductase alpha chain: nrdA (SG35_015895); ribonucleoside-diphosphate reductase beta chain: nrdB (SG35_015900).
2) dADP <=> dATP. ATP + dADP <=> ADP + dATP (R01137, EC 2.7.4.6). Catalysed by nucleoside-diphosphate kinase: ndk (SG35_004350).
3) New starting compound: GDP => dGDP. dGDP + Thioredoxin disulfide + H2O <=> GDP + Thioredoxin (R02019, EC 1.17.4.1). Catalysed by ribonucleoside-diphosphate reductase alpha chain: nrdA; ribonucleoside-diphosphate reductase beta chain: nrdB.
4) dGDP <=> dGTP. ATP + dGDP <=> ADP + dGTP (R01857, EC 2.7.4.6). Catalysed by nucleoside-diphosphate kinase: ndk.
5) New starting compound: CDP => dCDP. dCDP + Thioredoxin disulfide + H2O <=> Thioredoxin + CDP (R02024, EC 1.17.4.1). Catalysed by ribonucleoside-diphosphate reductase alpha chain: nrdA; ribonucleoside-diphosphate reductase beta chain: nrdB.
6) dCDP <=> dCTP. ATP + dCDP <=> ADP + dCTP (R02326, EC 2.7.4.6). Catalysed by nucleoside-diphosphate kinase: ndk.
7) New starting compound: UDP <=> dUDP. dUDP + Thioredoxin disulfide + H2O <=> Thioredoxin + UDP (R02018, EC 1.17.4.1). Catalysed by ribonucleoside-diphosphate reductase alpha chain: nrdA; ribonucleoside-diphosphate reductase beta chain: nrdB.
8) dUDP <=> dUTP. ATP + dUDP <=> ADP + dUTP (R02331, EC 2.7.4.6). Catalysed by nucleoside-diphosphate kinase: ndk.

[Guanine ribonucleotide biosynthesis, IMP => GDP,GTP (module M00050, complete in this genome)]
1) IMP => Xanthosine 5'-phosphate. IMP + NAD+ + H2O <=> Xanthosine 5'-phosphate + NADH + H+ (R01130, EC 1.1.1.205). Catalysed by IMP dehydrogenase: guaB (SG35_023265).
2) Xanthosine 5'-phosphate => GMP. ATP + Xanthosine 5'-phosphate + Ammonia <=> AMP + Diphosphate + GMP (R01230, EC 6.3.5.2). Catalysed by GMP synthase (glutamine-hydrolysing): guaA (SG35_023260). Alternatively: ATP + Xanthosine 5'-phosphate + L-Glutamine + H2O <=> AMP + Diphosphate + GMP + L-Glutamate (R01231, EC 6.3.5.2). Catalysed by GMP synthase (glutamine-hydrolysing): guaA.
3) GMP <=> GDP. ATP + GMP <=> ADP + GDP (R00332, EC 2.7.4.8). Catalysed by guanylate kinase: gmk (SG35_027690).
4) GDP <=> GTP. ATP + GDP <=> ADP + GTP (R00330, EC 2.7.4.6). Catalysed by nucleoside-diphosphate kinase: ndk.

[Pyrimidine ribonucleotide biosynthesis, UMP => UDP/UTP,CDP/CTP (module M00052, complete in this genome)]
1) UMP <=> UDP. ATP + UMP <=> ADP + UDP (R00158, EC 2.7.4.22). Catalysed by uridylate kinase: pyrH (SG35_020605).
2) UDP <=> UTP. ATP + UDP <=> ADP + UTP (R00156, EC 2.7.4.6). Catalysed by nucleoside-diphosphate kinase: ndk.
3) UTP => CTP. ATP + UTP + Ammonia <=> ADP + Orthophosphate + CTP (R00571, EC 6.3.4.2). Catalysed by CTP synthase: SG35_005135. Alternatively: ATP + UTP + L-Glutamine + H2O <=> ADP + Orthophosphate + CTP + L-Glutamate (R00573, EC 6.3.4.2). Catalysed by CTP synthase: SG35_005135.
4) CTP <=> CDP. ATP + CDP <=> ADP + CTP (R00570, EC 2.7.4.6). Catalysed by nucleoside-diphosphate kinase: ndk.

[Adenine ribonucleotide degradation, AMP => Urate (module M00958, complete in this genome)]
1) AMP => IMP. Reaction R00181. No gene is listed for this step.
2) IMP => Inosine. IMP + H2O <=> Inosine + Orthophosphate (R01126, EC 3.1.3.5, 3.1.3.-). Catalysed by 5'/3'-nucleotidase: surE (SG35_005175); 5'-nucleotidase / UDP-sugar diphosphatase: SG35_014125; GMP/IMP 5'-nucleotidase: yrfG (SG35_027245).
3) From the substrate of step 1: AMP => Adenosine. AMP + H2O <=> Adenosine + Orthophosphate (R00183, EC 3.1.3.5). Catalysed by 5'/3'-nucleotidase: surE; 5'-nucleotidase / UDP-sugar diphosphatase: SG35_014125.
4) Adenosine => Inosine. Adenosine + H2O <=> Inosine + Ammonia (R01560, EC 3.5.4.4). Catalysed by adenosine deaminase: SG35_031395; purine-nucleoside/S-methyl-5'-thioadenosine phosphorylase / adenosine deaminase: pgeF (SG35_022130).
5) Inosine <=> Hypoxanthine. Inosine + Orthophosphate <=> Hypoxanthine + alpha-D-Ribose 1-phosphate (R01863, EC 2.4.2.1). Catalysed by purine-nucleoside phosphorylase: deoD (SG35_012315); purine-nucleoside/S-methyl-5'-thioadenosine phosphorylase / adenosine deaminase: pgeF.
6) Hypoxanthine => Xanthine. Hypoxanthine + NAD+ + H2O <=> Xanthine + NADH + H+ (R01768, EC 1.17.1.4). Catalysed by xanthine dehydrogenase small subunit: xdhA (SG35_012340); xanthine dehydrogenase large subunit: xdhB (SG35_012345).
7) Xanthine => Urate. Xanthine + NAD+ + H2O <=> Urate + NADH + H+ (R02103, EC 1.17.1.4). Catalysed by xanthine dehydrogenase small subunit: xdhA; xanthine dehydrogenase large subunit: xdhB.

[Adenine ribonucleotide biosynthesis, IMP => ADP,ATP (module M00049, complete in this genome)]
1) IMP => N6-(1,2-Dicarboxyethyl)-AMP. GTP + IMP + L-Aspartate <=> GDP + Orthophosphate + N6-(1,2-Dicarboxyethyl)-AMP (R01135, EC 6.3.4.4). Catalysed by adenylosuccinate synthase: SG35_002265.
2) N6-(1,2-Dicarboxyethyl)-AMP => AMP. N6-(1,2-Dicarboxyethyl)-AMP <=> Fumarate + AMP (R01083, EC 4.3.2.2). Catalysed by adenylosuccinate lyase: purB (SG35_014925).
3) AMP <=> ADP. ATP + AMP <=> 2 ADP (R00127, EC 2.7.4.3). Catalysed by adenylate kinase: adk (SG35_009840).
4) ADP <=> ATP. ATP + NDP <=> ADP + Nucleoside triphosphate (R00331, EC 2.7.4.6). Catalysed by nucleoside-diphosphate kinase: ndk.

[Guanine ribonucleotide degradation, GMP => Urate (module M00959, complete in this genome)]
1) GMP => Guanosine. GMP + H2O <=> Guanosine + Orthophosphate (R01227, EC 3.1.3.5, 3.1.3.-). Catalysed by 5'/3'-nucleotidase: surE; 5'-nucleotidase / UDP-sugar diphosphatase: SG35_014125; GMP/IMP 5'-nucleotidase: yrfG.
2) Guanosine <=> Guanine. Guanosine + Orthophosphate <=> Guanine + alpha-D-Ribose 1-phosphate (R02147, EC 2.4.2.1). Catalysed by purine-nucleoside phosphorylase: deoD; purine-nucleoside/S-methyl-5'-thioadenosine phosphorylase / adenosine deaminase: pgeF.
3) Guanine => Xanthine. Guanine + H2O <=> Xanthine + Ammonia (R01676, EC 3.5.4.3). Catalysed by guanine deaminase: guaD (SG35_012375).
4) Xanthine => Urate. Reaction R02103 (xdhA, xdhB), as in step 7 of module M00958.

[Pyrimidine deoxyribonucleotide biosynthesis, UDP => dTTP (module M00938, partly present)]
1) UDP <=> dUDP. Reaction R02018 (nrdA, nrdB), as in step 7 of module M00053.
2) dUDP <=> dUTP. Reaction R02331 (ndk), as in step 8 of module M00053.
3) dUTP => dUMP. Reaction R02100. No gene is listed for this step.
4) dUMP => dTMP. dUMP + 5,10-Methylenetetrahydrofolate <=> Dihydrofolate + dTMP (R02101, EC 2.1.1.45). Catalysed by thymidylate synthase: SG35_006960.
5) dTMP => dTDP. ATP + dTMP <=> ADP + dTDP (R02094, EC 2.7.4.9). Catalysed by dTMP kinase: SG35_016765.
6) dTDP <=> dTTP. ATP + dTDP <=> ADP + dTTP (R02093, EC 2.7.4.6). Catalysed by nucleoside-diphosphate kinase: ndk.

[Further reactions]
* AMP => Adenine. AMP + H2O <=> Adenine + D-Ribose 5-phosphate (R00182, EC 3.2.2.4). Catalysed by pyrimidine/purine-5'-nucleotide nucleosidase: SG35_020700.
* Adenine <=> AMP. AMP + Diphosphate <=> Adenine + 5-Phospho-alpha-D-ribose 1-diphosphate (R00190, EC 2.4.2.7). Catalysed by adenine phosphoribosyltransferase: apt (SG35_009810).
* Adenine => Hypoxanthine. Adenine + H2O <=> Hypoxanthine + Ammonia (R01244, EC 3.5.4.2). Catalysed by adenine deaminase: SG35_012395.
* dGTP => Deoxyguanosine. dGTP + H2O <=> Deoxyguanosine + Triphosphate (R01856, EC 3.1.5.1). Catalysed by dGTPase: SG35_018920.
* dGMP => Deoxyguanosine. dGMP + H2O <=> Deoxyguanosine + Orthophosphate (R01968, EC 3.1.3.5, 3.1.3.89). Catalysed by 5'/3'-nucleotidase: surE; 5'-deoxynucleotidase: yfbR (SG35_011215); 5'-nucleotidase / UDP-sugar diphosphatase: SG35_014125.
* Deoxyguanosine <=> Guanine. Deoxyguanosine + Orthophosphate <=> Guanine + 2-Deoxy-D-ribose 1-phosphate (R01969, EC 2.4.2.1). Catalysed by purine-nucleoside phosphorylase: deoD.
* dGMP <=> dGDP. ATP + dGMP <=> ADP + dGDP (R02090, EC 2.7.4.8). Catalysed by guanylate kinase: gmk.
* CMP => Cytosine. CMP + H2O <=> Cytosine + D-Ribose 5-phosphate (R00510, EC 3.2.2.10). Catalysed by pyrimidine/purine-5'-nucleotide nucleosidase: SG35_020700.
* Cytosine => Uracil. Cytosine + H2O <=> Uracil + Ammonia (R00974, EC 3.5.4.1). Catalysed by cytosine/creatinine deaminase: SG35_010560.
* Uracil => UMP. UMP + Diphosphate <=> Uracil + 5-Phospho-alpha-D-ribose 1-diphosphate (R00966, EC 2.4.2.9). Catalysed by uracil phosphoribosyltransferase: upp (SG35_012285), upp (SG35_030275), upp (SG35_030290).
* UMP => Uridine. UMP + H2O <=> Uridine + Orthophosphate (R00963, EC 3.1.3.5, 3.1.3.-). Catalysed by 5'/3'-nucleotidase: surE; pyrimidine 5'-nucleotidase: yjjG (SG35_028155); 5'-nucleotidase / UDP-sugar diphosphatase: SG35_014125.
* Uridine => UMP. ATP + Uridine <=> ADP + UMP (R00964, EC 2.7.1.48). Catalysed by uridine kinase: udk (SG35_012305).
* UMP => Uracil. UMP + H2O <=> Uracil + D-Ribose 5-phosphate (R12955, EC 3.2.2.10). Catalysed by pyrimidine/purine-5'-nucleotide nucleosidase: SG35_020700.
* Uridine => UMP. GTP + Uridine <=> GDP + UMP (R00968, EC 2.7.1.48). Catalysed by uridine kinase: udk.
* CMP => Cytidine. CMP + H2O <=> Cytidine + Orthophosphate (R00511, EC 3.1.3.5, 3.1.3.-). Catalysed by 5'/3'-nucleotidase: surE; pyrimidine 5'-nucleotidase: yjjG; 5'-nucleotidase / UDP-sugar diphosphatase: SG35_014125.
* Cytidine => CMP. ATP + Cytidine <=> ADP + CMP (R00513, EC 2.7.1.48). Catalysed by uridine kinase: udk.
* CMP <=> CDP. ATP + CMP <=> ADP + CDP (R00512, EC 2.7.4.25). Catalysed by CMP/dCMP kinase: cmk (SG35_015860).
* Cytidine => CMP. GTP + Cytidine <=> GDP + CMP (R00517, EC 2.7.1.48). Catalysed by uridine kinase: udk.
* Cytidine => Uridine. Cytidine + H2O <=> Uridine + Ammonia (R01878, EC 3.5.4.5). Catalysed by cytidine deaminase: SG35_012275.
* dCTP => dCMP. dCTP + H2O <=> dCMP + Diphosphate (R01668, EC 3.6.1.65). Catalysed by (d)CTP diphosphatase: SG35_014315.
* dUMP => dUDP. ATP + dUMP <=> ADP + dUDP (R02098, EC 2.7.4.9). Catalysed by dTMP kinase: SG35_016765.
* dUMP => Deoxyuridine. dUMP + H2O <=> Deoxyuridine + Orthophosphate (R02102, EC 3.1.3.5, 3.1.3.89, 3.1.3.-). Catalysed by 5'/3'-nucleotidase: surE; 5'-deoxynucleotidase: yfbR; pyrimidine 5'-nucleotidase: yjjG; 5'-nucleotidase / UDP-sugar diphosphatase: SG35_014125.
* Deoxyuridine => dUMP. ATP + Deoxyuridine <=> ADP + dUMP (R02099, EC 2.7.1.21). Catalysed by thymidine kinase: SG35_012290.
* dCMP => Deoxycytidine. dCMP + H2O <=> Deoxycytidine + Orthophosphate (R01664, EC 3.1.3.5, 3.1.3.89, 3.1.3.-). Catalysed by 5'/3'-nucleotidase: surE; 5'-deoxynucleotidase: yfbR; pyrimidine 5'-nucleotidase: yjjG; 5'-nucleotidase / UDP-sugar diphosphatase: SG35_014125.
* dCMP <=> dCDP. ATP + dCMP <=> ADP + dCDP (R01665, EC 2.7.4.25). Catalysed by CMP/dCMP kinase: cmk.
* Deoxycytidine => Deoxyuridine. Deoxycytidine + H2O <=> Deoxyuridine + Ammonia (R02485, EC 3.5.4.5). Catalysed by cytidine deaminase: SG35_012275.
* dCTP => dUTP. dCTP + H2O <=> dUTP + Ammonia (R02325, EC 3.5.4.13). Catalysed by dCTP deaminase: dcd (SG35_012490).
* dTMP => Thymidine. dTMP + H2O <=> Thymidine + Orthophosphate (R01569, EC 3.1.3.5, 3.1.3.89, 3.1.3.-). Catalysed by 5'/3'-nucleotidase: surE; 5'-deoxynucleotidase: yfbR; pyrimidine 5'-nucleotidase: yjjG; 5'-nucleotidase / UDP-sugar diphosphatase: SG35_014125.
* Thymidine => dTMP. ATP + Thymidine <=> ADP + dTMP (R01567, EC 2.7.1.21). Catalysed by thymidine kinase: SG35_012290.
* dTMP => Thymine. dTMP + H2O <=> Thymine + 2-Deoxy-D-ribose 1-phosphate (R12956, EC 3.2.2.10). Catalysed by pyrimidine/purine-5'-nucleotide nucleosidase: SG35_020700.
* Thymidine <=> Thymine. Thymidine + Orthophosphate <=> Thymine + 2-Deoxy-D-ribose 1-phosphate (R01570, EC 2.4.2.4). Catalysed by thymidine phosphorylase: deoA (SG35_012280), SG35_020490.
* dTTP => dTMP. dTTP + H2O <=> dTMP + Diphosphate (R11323, EC 3.6.1.9, 3.6.1.-). Catalysed by nucleoside triphosphate diphosphatase: mazG (SG35_005100); nucleoside triphosphate pyrophosphatase: maf (SG35_023305).
* Inosine <=> IMP. ATP + Inosine <=> ADP + IMP (R01131, EC 2.7.1.73). Catalysed by inosine kinase: SG35_018640.
* Adenosine <=> Adenine. Adenosine + Orthophosphate <=> Adenine + alpha-D-Ribose 1-phosphate (R01561, EC 2.4.2.1). Catalysed by purine-nucleoside phosphorylase: deoD; purine-nucleoside/S-methyl-5'-thioadenosine phosphorylase / adenosine deaminase: pgeF.
* Xanthosine 5'-phosphate => Xanthosine. Xanthosine 5'-phosphate + H2O <=> Xanthosine + Orthophosphate (R02719, EC 3.1.3.5). Catalysed by 5'/3'-nucleotidase: surE; 5'-nucleotidase / UDP-sugar diphosphatase: SG35_014125.
* Xanthosine <=> Xanthine. Xanthosine + Orthophosphate <=> Xanthine + alpha-D-Ribose 1-phosphate (R02297, EC 2.4.2.1). Catalysed by purine-nucleoside phosphorylase: deoD.
* ATP => AMP. ATP + H2O <=> AMP + Diphosphate (R00087, EC 3.6.1.9). Catalysed by nucleoside triphosphate diphosphatase: mazG.
* ATP => dATP. ATP + Formate <=> dATP + CO2 + H2O (R11634, EC 1.1.98.6). Catalysed by ribonucleoside-triphosphate reductase (formate): nrdD (SG35_018680).
* GTP => GMP. GTP + H2O <=> GMP + Diphosphate (R00426, EC 3.6.1.9). Catalysed by nucleoside triphosphate diphosphatase: mazG.
* GTP => dGTP. GTP + Formate <=> dGTP + CO2 + H2O (R11633, EC 1.1.98.6). Catalysed by ribonucleoside-triphosphate reductase (formate): nrdD.
* UTP => UMP. UTP + H2O <=> UMP + Diphosphate (R00662, EC 3.6.1.9, 3.6.1.-). Catalysed by nucleoside triphosphate diphosphatase: mazG; nucleoside triphosphate pyrophosphatase: maf; UTP pyrophosphatase: SG35_021380.
* UTP => dUTP. UTP + Formate <=> dUTP + CO2 + H2O (R11635, EC 1.1.98.6). Catalysed by ribonucleoside-triphosphate reductase (formate): nrdD.
* CTP => CMP. CTP + H2O <=> CMP + Diphosphate (R00515, EC 3.6.1.65, 3.6.1.9, 3.6.1.-). Catalysed by nucleoside triphosphate diphosphatase: mazG; nucleoside triphosphate pyrophosphatase: maf; (d)CTP diphosphatase: SG35_014315.
* CTP => dCTP. CTP + Formate <=> dCTP + CO2 + H2O (R11636, EC 1.1.98.6). Catalysed by ribonucleoside-triphosphate reductase (formate): nrdD.
* Guanosine <=> GMP. ATP + Guanosine <=> ADP + GMP (R01228, EC 2.7.1.73). Catalysed by inosine kinase: SG35_018640.
* XTP => Xanthosine 5'-phosphate. XTP + H2O <=> Xanthosine 5'-phosphate + Diphosphate (R02720, EC 3.6.1.66). Catalysed by XTP/dITP diphosphohydrolase: SG35_021905.
* dIDP <=> dITP. ATP + dIDP <=> ADP + dITP (R03530, EC 2.7.4.6). Catalysed by nucleoside-diphosphate kinase: ndk.
* dITP => 2'-Deoxyinosine 5'-phosphate. dITP + H2O <=> 2'-Deoxyinosine 5'-phosphate + Diphosphate (R03531, EC 3.6.1.66). Catalysed by XTP/dITP diphosphohydrolase: SG35_021905.
* 2'-Deoxyinosine 5'-phosphate => Deoxyinosine. 2'-Deoxyinosine 5'-phosphate + H2O <=> Deoxyinosine + Orthophosphate (R12958, EC 3.1.3.5, 3.1.3.89). Catalysed by 5'/3'-nucleotidase: surE; 5'-deoxynucleotidase: yfbR; 5'-nucleotidase / UDP-sugar diphosphatase: SG35_014125.
* Deoxyinosine <=> Hypoxanthine. Deoxyinosine + Orthophosphate <=> Hypoxanthine + 2-Deoxy-D-ribose 1-phosphate (R02748, EC 2.4.2.1). Catalysed by purine-nucleoside phosphorylase: deoD.
* XTP => XDP. XTP + H2O <=> XDP + Orthophosphate (R12589, EC 3.6.1.73). Catalysed by inosine/xanthosine triphosphatase: yjjX (SG35_007020).
* ITP => IDP. ITP + H2O <=> IDP + Orthophosphate (R00719, EC 3.6.1.73). Catalysed by inosine/xanthosine triphosphatase: yjjX.
* IDP <=> ITP. ATP + IDP <=> ADP + ITP (R00722, EC 2.7.4.6). Catalysed by nucleoside-diphosphate kinase: ndk.
* dAMP <=> dADP. ATP + dAMP <=> ADP + dADP (R01547, EC 2.7.4.3). Catalysed by adenylate kinase: adk.
* dAMP => Deoxyadenosine. dAMP + H2O <=> Deoxyadenosine + Orthophosphate (R02088, EC 3.1.3.5, 3.1.3.89). Catalysed by 5'/3'-nucleotidase: surE; 5'-deoxynucleotidase: yfbR; 5'-nucleotidase / UDP-sugar diphosphatase: SG35_014125.
* Deoxyadenosine => Deoxyinosine. Deoxyadenosine + H2O <=> Deoxyinosine + Ammonia (R02556, EC 3.5.4.4). Catalysed by adenosine deaminase: SG35_031395.
* Deoxyadenosine <=> Adenine. Deoxyadenosine + Orthophosphate <=> Adenine + 2-Deoxy-D-ribose 1-phosphate (R02557, EC 2.4.2.1). Catalysed by purine-nucleoside phosphorylase: deoD.

[Modules complete in this genome]
* Adenine ribonucleotide biosynthesis, IMP => ADP,ATP (M00049)
* Guanine ribonucleotide biosynthesis, IMP => GDP,GTP (M00050)
* Pyrimidine ribonucleotide biosynthesis, UMP => UDP/UTP,CDP/CTP (M00052)
* Deoxyribonucleotide biosynthesis, ADP/GDP/CDP/UDP => dATP/dGTP/dCTP/dUTP (M00053)
* Guanine ribonucleotide degradation, GMP => Urate (M00959)
* Adenine ribonucleotide degradation, AMP => Urate (M00958)
